Purine synthesis in Helicobacter pylori GAM201Ai
Subsystem of AGORA2 Helicobacter pylori GAM201Ai, a genome-scale metabolic model of Helicobacter pylori GAM201Ai, version 2.01. It holds 4 reactions and 4 genes.
Reactions are grouped by the subsystem they have in other AGORA2 strains.

1. adenylsuccinate lyase (ADSL1r), EC 4.3.2.2
   N6-(1,2-Dicarboxyethyl)-AMP <-> AMP + Fumarate  (cytoplasm)
   Genes: HMPREF1403_RS03555 or WP_001933806.1 or HMPREF1403_RS03555 or WP_001933806.1

2. adenylosuccinate lyase (ADSL2r), EC 4.3.2.2
   (S)-2-[5-Amino-1-(5-phospho-D-ribosyl)imidazole-4-carboxamido]succinate <-> 5-Amino-1-(5-Phospho-D-ribosyl)imidazole-4-carboxamide + Fumarate  (cytoplasm)
   Genes: HMPREF1403_RS03555 or WP_001933806.1 or HMPREF1403_RS03555 or WP_001933806.1

3. phosphoribosylglycinamide synthetase (PRAGS), EC 6.3.4.13
   ATP + Glycine + 5-Phospho-beta-D-ribosylamine -> ADP + N1-(5-Phospho-D-ribosyl)glycinamide + H+ + phosphate  (cytoplasm)
   Genes: 1159031.3.762.peg

4. phosphoribosylaminoimidazole synthase (PRAIS), EC 6.3.3.1
   ATP + 2-(Formamido)-N1-(5-phospho-D-ribosyl)acetamidine -> ADP + 5-amino-1-(5-phospho-D-ribosyl)imidazole + 2 H+ + phosphate  (cytoplasm)
   Genes: 1159031.3.680_11.peg

Genes: HMPREF1403_RS03555, WP_001933806.1, 1159031.3.762.peg, 1159031.3.680_11.peg